Serine/threonine-protein kinase D1 (gene PRKD1, UniProt Q15139, HMDBP01471, locus 14q11); also called Protein kinase C mu type, Protein kinase D, nPKC-D1, nPKC-mu (part 1 of 2)

Organism: Homo sapiens
EC: 2.7.11.13
Location: Cytoplasm; Membrane
General function: Involved in intracellular signaling pathway
Specific function: Converts transient diacylglycerol (DAG) signals into prolonged physiological effects, downstream of PKC. Involved in resistance to oxidative stress through activation of NF-kappa-B
Domains: PH (PF00169), C1_1 (PF00130), Pkinase (PF00069)

Associated metabolites
DG(14:0/14:0/0:0); DG(14:0/14:1(9Z)/0:0); DG(14:0/15:0/0:0); DG(14:0/16:0/0:0); DG(14:0/16:1(9Z)/0:0); DG(14:0/18:0/0:0); DG(14:0/18:1(11Z)/0:0); DG(14:0/18:1(9Z)/0:0); DG(14:0/18:2(9Z,12Z)/0:0); DG(14:0/18:3(6Z,9Z,12Z)/0:0); DG(14:0/18:3(9Z,12Z,15Z)/0:0); DG(14:0/18:4(6Z,9Z,12Z,15Z)/0:0); DG(14:0/20:0/0:0); DG(14:0/20:1(11Z)/0:0); DG(14:0/20:2(11Z,14Z)/0:0); DG(14:0/20:3(5Z,8Z,11Z)/0:0); DG(14:0/20:3(8Z,11Z,14Z)/0:0); DG(14:0/20:4(5Z,8Z,11Z,14Z)/0:0); DG(14:0/20:4(8Z,11Z,14Z,17Z)/0:0); DG(14:0/20:5(5Z,8Z,11Z,14Z,17Z)/0:0); DG(14:0/22:0/0:0); DG(14:0/22:1(13Z)/0:0); DG(14:0/22:2(13Z,16Z)/0:0); DG(14:0/22:4(7Z,10Z,13Z,16Z)/0:0); DG(14:0/22:5(4Z,7Z,10Z,13Z,16Z)/0:0); DG(14:0/22:5(7Z,10Z,13Z,16Z,19Z)/0:0); DG(14:0/22:6(4Z,7Z,10Z,13Z,16Z,19Z)/0:0); DG(14:0/24:0/0:0); DG(14:0/24:1(15Z)/0:0); DG(14:1(9Z)/14:0/0:0); DG(14:1(9Z)/14:1(9Z)/0:0); DG(14:1(9Z)/15:0/0:0); DG(14:1(9Z)/16:0/0:0); DG(14:1(9Z)/16:1(9Z)/0:0); DG(14:1(9Z)/18:0/0:0); DG(14:1(9Z)/18:1(11Z)/0:0); DG(14:1(9Z)/18:1(9Z)/0:0); DG(14:1(9Z)/18:2(9Z,12Z)/0:0); DG(14:1(9Z)/18:3(6Z,9Z,12Z)/0:0); DG(14:1(9Z)/18:3(9Z,12Z,15Z)/0:0); DG(14:1(9Z)/18:4(6Z,9Z,12Z,15Z)/0:0); DG(14:1(9Z)/20:0/0:0); DG(14:1(9Z)/20:1(11Z)/0:0); DG(14:1(9Z)/20:2(11Z,14Z)/0:0); DG(14:1(9Z)/20:3(5Z,8Z,11Z)/0:0); DG(14:1(9Z)/20:3(8Z,11Z,14Z)/0:0); DG(14:1(9Z)/20:4(5Z,8Z,11Z,14Z)/0:0); DG(14:1(9Z)/20:4(8Z,11Z,14Z,17Z)/0:0); DG(14:1(9Z)/20:5(5Z,8Z,11Z,14Z,17Z)/0:0); DG(14:1(9Z)/22:0/0:0); DG(14:1(9Z)/22:1(13Z)/0:0); DG(14:1(9Z)/22:2(13Z,16Z)/0:0); DG(14:1(9Z)/22:4(7Z,10Z,13Z,16Z)/0:0); DG(14:1(9Z)/22:5(4Z,7Z,10Z,13Z,16Z)/0:0); DG(14:1(9Z)/22:5(7Z,10Z,13Z,16Z,19Z)/0:0); DG(14:1(9Z)/22:6(4Z,7Z,10Z,13Z,16Z,19Z)/0:0); DG(14:1(9Z)/24:0/0:0); DG(14:1(9Z)/24:1(15Z)/0:0); DG(15:0/14:0/0:0); DG(15:0/14:1(9Z)/0:0); DG(15:0/15:0/0:0); DG(15:0/16:0/0:0); DG(15:0/16:1(9Z)/0:0); DG(15:0/18:0/0:0); DG(15:0/18:1(11Z)/0:0); DG(15:0/18:1(9Z)/0:0); DG(15:0/18:2(9Z,12Z)/0:0); DG(15:0/18:3(6Z,9Z,12Z)/0:0); DG(15:0/18:3(9Z,12Z,15Z)/0:0); DG(15:0/18:4(6Z,9Z,12Z,15Z)/0:0); DG(15:0/20:0/0:0); DG(15:0/20:1(11Z)/0:0); DG(15:0/20:2(11Z,14Z)/0:0); DG(15:0/20:3(5Z,8Z,11Z)/0:0); DG(15:0/20:3(8Z,11Z,14Z)/0:0); DG(15:0/20:4(5Z,8Z,11Z,14Z)/0:0); DG(15:0/20:4(8Z,11Z,14Z,17Z)/0:0); DG(15:0/20:5(5Z,8Z,11Z,14Z,17Z)/0:0); DG(15:0/22:0/0:0); DG(15:0/22:1(13Z)/0:0); DG(15:0/22:2(13Z,16Z)/0:0); DG(15:0/22:4(7Z,10Z,13Z,16Z)/0:0); DG(15:0/22:5(4Z,7Z,10Z,13Z,16Z)/0:0); DG(15:0/22:5(7Z,10Z,13Z,16Z,19Z)/0:0); DG(15:0/22:6(4Z,7Z,10Z,13Z,16Z,19Z)/0:0); DG(15:0/24:0/0:0); DG(15:0/24:1(15Z)/0:0); DG(16:0/14:0/0:0); DG(16:0/14:1(9Z)/0:0); DG(16:0/15:0/0:0); DG(16:0/16:0/0:0); DG(16:0/16:1(9Z)/0:0); DG(16:0/18:0/0:0); DG(16:0/18:1(11Z)/0:0); DG(16:0/18:1(9Z)/0:0); DG(16:0/18:2(9Z,12Z)/0:0); DG(16:0/18:3(6Z,9Z,12Z)/0:0); DG(16:0/18:3(9Z,12Z,15Z)/0:0); DG(16:0/18:4(6Z,9Z,12Z,15Z)/0:0); DG(16:0/20:0/0:0); DG(16:0/20:1(11Z)/0:0); DG(16:0/20:2(11Z,14Z)/0:0); DG(16:0/20:3(5Z,8Z,11Z)/0:0); DG(16:0/20:3(8Z,11Z,14Z)/0:0); DG(16:0/20:4(5Z,8Z,11Z,14Z)/0:0); DG(16:0/20:4(8Z,11Z,14Z,17Z)/0:0); DG(16:0/20:5(5Z,8Z,11Z,14Z,17Z)/0:0); DG(16:0/22:0/0:0); DG(16:0/22:1(13Z)/0:0); DG(16:0/22:2(13Z,16Z)/0:0); DG(16:0/22:4(7Z,10Z,13Z,16Z)/0:0); DG(16:0/22:5(4Z,7Z,10Z,13Z,16Z)/0:0); DG(16:0/22:5(7Z,10Z,13Z,16Z,19Z)/0:0); DG(16:0/22:6(4Z,7Z,10Z,13Z,16Z,19Z)/0:0); DG(16:0/24:0/0:0); DG(16:0/24:1(15Z)/0:0); DG(16:1(9Z)/14:0/0:0); DG(16:1(9Z)/14:1(9Z)/0:0); DG(16:1(9Z)/15:0/0:0); DG(16:1(9Z)/16:0/0:0); DG(16:1(9Z)/16:1(9Z)/0:0); DG(16:1(9Z)/18:0/0:0); DG(16:1(9Z)/18:1(11Z)/0:0); DG(16:1(9Z)/18:1(9Z)/0:0); DG(16:1(9Z)/18:2(9Z,12Z)/0:0); DG(16:1(9Z)/18:3(6Z,9Z,12Z)/0:0); DG(16:1(9Z)/18:3(9Z,12Z,15Z)/0:0); DG(16:1(9Z)/18:4(6Z,9Z,12Z,15Z)/0:0); DG(16:1(9Z)/20:0/0:0); DG(16:1(9Z)/20:1(11Z)/0:0); DG(16:1(9Z)/20:2(11Z,14Z)/0:0); DG(16:1(9Z)/20:3(5Z,8Z,11Z)/0:0); DG(16:1(9Z)/20:3(8Z,11Z,14Z)/0:0); DG(16:1(9Z)/20:4(5Z,8Z,11Z,14Z)/0:0); DG(16:1(9Z)/20:4(8Z,11Z,14Z,17Z)/0:0); DG(16:1(9Z)/20:5(5Z,8Z,11Z,14Z,17Z)/0:0); DG(16:1(9Z)/22:0/0:0); DG(16:1(9Z)/22:1(13Z)/0:0); DG(16:1(9Z)/22:2(13Z,16Z)/0:0); DG(16:1(9Z)/22:4(7Z,10Z,13Z,16Z)/0:0); DG(16:1(9Z)/22:5(4Z,7Z,10Z,13Z,16Z)/0:0); DG(16:1(9Z)/22:5(7Z,10Z,13Z,16Z,19Z)/0:0); DG(16:1(9Z)/22:6(4Z,7Z,10Z,13Z,16Z,19Z)/0:0); DG(16:1(9Z)/24:0/0:0); DG(16:1(9Z)/24:1(15Z)/0:0); DG(18:0/14:0/0:0); DG(18:0/14:1(9Z)/0:0); DG(18:0/15:0/0:0); DG(18:0/16:0/0:0); DG(18:0/16:1(9Z)/0:0); DG(18:0/18:0/0:0); DG(18:0/18:1(11Z)/0:0); DG(18:0/18:1(9Z)/0:0); DG(18:0/18:2(9Z,12Z)/0:0); DG(18:0/18:3(6Z,9Z,12Z)/0:0); DG(18:0/18:3(9Z,12Z,15Z)/0:0); DG(18:0/18:4(6Z,9Z,12Z,15Z)/0:0); DG(18:0/20:0/0:0); DG(18:0/20:1(11Z)/0:0); DG(18:0/20:2(11Z,14Z)/0:0); DG(18:0/20:3(5Z,8Z,11Z)/0:0); DG(18:0/20:3(8Z,11Z,14Z)/0:0); DG(18:0/20:4(5Z,8Z,11Z,14Z)/0:0); DG(18:0/20:4(8Z,11Z,14Z,17Z)/0:0); DG(18:0/20:5(5Z,8Z,11Z,14Z,17Z)/0:0); DG(18:0/22:0/0:0); DG(18:0/22:1(13Z)/0:0); DG(18:0/22:2(13Z,16Z)/0:0); DG(18:0/22:4(7Z,10Z,13Z,16Z)/0:0); DG(18:0/22:5(4Z,7Z,10Z,13Z,16Z)/0:0); DG(18:0/22:5(7Z,10Z,13Z,16Z,19Z)/0:0); DG(18:0/22:6(4Z,7Z,10Z,13Z,16Z,19Z)/0:0); DG(18:0/24:0/0:0); DG(18:0/24:1(15Z)/0:0); DG(18:1(11Z)/14:0/0:0); DG(18:1(11Z)/14:1(9Z)/0:0); DG(18:1(11Z)/15:0/0:0); DG(18:1(11Z)/16:0/0:0); DG(18:1(11Z)/16:1(9Z)/0:0); DG(18:1(11Z)/18:0/0:0); DG(18:1(11Z)/18:1(11Z)/0:0); DG(18:1(11Z)/18:1(9Z)/0:0); DG(18:1(11Z)/18:2(9Z,12Z)/0:0); DG(18:1(11Z)/18:3(6Z,9Z,12Z)/0:0); DG(18:1(11Z)/18:3(9Z,12Z,15Z)/0:0); DG(18:1(11Z)/18:4(6Z,9Z,12Z,15Z)/0:0); DG(18:1(11Z)/20:0/0:0); DG(18:1(11Z)/20:1(11Z)/0:0); DG(18:1(11Z)/20:2(11Z,14Z)/0:0); DG(18:1(11Z)/20:3(5Z,8Z,11Z)/0:0); DG(18:1(11Z)/20:3(8Z,11Z,14Z)/0:0); DG(18:1(11Z)/20:4(5Z,8Z,11Z,14Z)/0:0); DG(18:1(11Z)/20:4(8Z,11Z,14Z,17Z)/0:0); DG(18:1(11Z)/20:5(5Z,8Z,11Z,14Z,17Z)/0:0); DG(18:1(11Z)/22:0/0:0); DG(18:1(11Z)/22:1(13Z)/0:0); DG(18:1(11Z)/22:2(13Z,16Z)/0:0); DG(18:1(11Z)/22:4(7Z,10Z,13Z,16Z)/0:0); DG(18:1(11Z)/22:5(4Z,7Z,10Z,13Z,16Z)/0:0); DG(18:1(11Z)/22:5(7Z,10Z,13Z,16Z,19Z)/0:0); DG(18:1(11Z)/22:6(4Z,7Z,10Z,13Z,16Z,19Z)/0:0); DG(18:1(11Z)/24:0/0:0); DG(18:1(11Z)/24:1(15Z)/0:0); DG(18:1(9Z)/14:0/0:0); DG(18:1(9Z)/14:1(9Z)/0:0); DG(18:1(9Z)/15:0/0:0); DG(18:1(9Z)/16:0/0:0); DG(18:1(9Z)/16:1(9Z)/0:0); DG(18:1(9Z)/18:0/0:0); DG(18:1(9Z)/18:1(11Z)/0:0); DG(18:1(9Z)/18:1(9Z)/0:0); DG(18:1(9Z)/18:2(9Z,12Z)/0:0); DG(18:1(9Z)/18:3(6Z,9Z,12Z)/0:0); DG(18:1(9Z)/18:3(9Z,12Z,15Z)/0:0); DG(18:1(9Z)/18:4(6Z,9Z,12Z,15Z)/0:0); DG(18:1(9Z)/20:0/0:0); DG(18:1(9Z)/20:1(11Z)/0:0); DG(18:1(9Z)/20:2(11Z,14Z)/0:0); DG(18:1(9Z)/20:3(5Z,8Z,11Z)/0:0); DG(18:1(9Z)/20:3(8Z,11Z,14Z)/0:0); DG(18:1(9Z)/20:4(5Z,8Z,11Z,14Z)/0:0); DG(18:1(9Z)/20:4(8Z,11Z,14Z,17Z)/0:0); DG(18:1(9Z)/20:5(5Z,8Z,11Z,14Z,17Z)/0:0); DG(18:1(9Z)/22:0/0:0); DG(18:1(9Z)/22:1(13Z)/0:0); DG(18:1(9Z)/22:2(13Z,16Z)/0:0); DG(18:1(9Z)/22:4(7Z,10Z,13Z,16Z)/0:0); DG(18:1(9Z)/22:5(4Z,7Z,10Z,13Z,16Z)/0:0); DG(18:1(9Z)/22:5(7Z,10Z,13Z,16Z,19Z)/0:0); DG(18:1(9Z)/22:6(4Z,7Z,10Z,13Z,16Z,19Z)/0:0); DG(18:1(9Z)/24:0/0:0); DG(18:1(9Z)/24:1(15Z)/0:0); DG(18:2(9Z,12Z)/14:0/0:0); DG(18:2(9Z,12Z)/14:1(9Z)/0:0); DG(18:2(9Z,12Z)/15:0/0:0); DG(18:2(9Z,12Z)/16:0/0:0); DG(18:2(9Z,12Z)/16:1(9Z)/0:0); DG(18:2(9Z,12Z)/18:0/0:0); DG(18:2(9Z,12Z)/18:1(11Z)/0:0); DG(18:2(9Z,12Z)/18:1(9Z)/0:0); DG(18:2(9Z,12Z)/18:2(9Z,12Z)/0:0); DG(18:2(9Z,12Z)/18:3(6Z,9Z,12Z)/0:0); DG(18:2(9Z,12Z)/18:3(9Z,12Z,15Z)/0:0); DG(18:2(9Z,12Z)/18:4(6Z,9Z,12Z,15Z)/0:0); DG(18:2(9Z,12Z)/20:0/0:0); DG(18:2(9Z,12Z)/20:1(11Z)/0:0); DG(18:2(9Z,12Z)/20:2(11Z,14Z)/0:0); DG(18:2(9Z,12Z)/20:3(5Z,8Z,11Z)/0:0); DG(18:2(9Z,12Z)/20:3(8Z,11Z,14Z)/0:0); DG(18:2(9Z,12Z)/20:4(5Z,8Z,11Z,14Z)/0:0); DG(18:2(9Z,12Z)/20:4(8Z,11Z,14Z,17Z)/0:0); DG(18:2(9Z,12Z)/20:5(5Z,8Z,11Z,14Z,17Z)/0:0); DG(18:2(9Z,12Z)/22:0/0:0); DG(18:2(9Z,12Z)/22:1(13Z)/0:0); DG(18:2(9Z,12Z)/22:2(13Z,16Z)/0:0); DG(18:2(9Z,12Z)/22:4(7Z,10Z,13Z,16Z)/0:0); DG(18:2(9Z,12Z)/22:5(4Z,7Z,10Z,13Z,16Z)/0:0); DG(18:2(9Z,12Z)/22:5(7Z,10Z,13Z,16Z,19Z)/0:0); DG(18:2(9Z,12Z)/22:6(4Z,7Z,10Z,13Z,16Z,19Z)/0:0); DG(18:2(9Z,12Z)/24:0/0:0); DG(18:2(9Z,12Z)/24:1(15Z)/0:0); DG(18:3(6Z,9Z,12Z)/14:0/0:0); DG(18:3(6Z,9Z,12Z)/14:1(9Z)/0:0); DG(18:3(6Z,9Z,12Z)/15:0/0:0); DG(18:3(6Z,9Z,12Z)/16:0/0:0); DG(18:3(6Z,9Z,12Z)/16:1(9Z)/0:0); DG(18:3(6Z,9Z,12Z)/18:0/0:0); DG(18:3(6Z,9Z,12Z)/18:1(11Z)/0:0); DG(18:3(6Z,9Z,12Z)/18:1(9Z)/0:0); DG(18:3(6Z,9Z,12Z)/18:2(9Z,12Z)/0:0); DG(18:3(6Z,9Z,12Z)/18:3(6Z,9Z,12Z)/0:0); DG(18:3(6Z,9Z,12Z)/18:3(9Z,12Z,15Z)/0:0); DG(18:3(6Z,9Z,12Z)/18:4(6Z,9Z,12Z,15Z)/0:0); DG(18:3(6Z,9Z,12Z)/20:0/0:0); DG(18:3(6Z,9Z,12Z)/20:1(11Z)/0:0); DG(18:3(6Z,9Z,12Z)/20:2(11Z,14Z)/0:0); DG(18:3(6Z,9Z,12Z)/20:3(5Z,8Z,11Z)/0:0); DG(18:3(6Z,9Z,12Z)/20:3(8Z,11Z,14Z)/0:0); DG(18:3(6Z,9Z,12Z)/20:4(5Z,8Z,11Z,14Z)/0:0); DG(18:3(6Z,9Z,12Z)/20:4(8Z,11Z,14Z,17Z)/0:0); DG(18:3(6Z,9Z,12Z)/20:5(5Z,8Z,11Z,14Z,17Z)/0:0); DG(18:3(6Z,9Z,12Z)/22:0/0:0); DG(18:3(6Z,9Z,12Z)/22:1(13Z)/0:0); DG(18:3(6Z,9Z,12Z)/22:2(13Z,16Z)/0:0); DG(18:3(6Z,9Z,12Z)/22:4(7Z,10Z,13Z,16Z)/0:0); DG(18:3(6Z,9Z,12Z)/22:5(4Z,7Z,10Z,13Z,16Z)/0:0); DG(18:3(6Z,9Z,12Z)/22:5(7Z,10Z,13Z,16Z,19Z)/0:0); DG(18:3(6Z,9Z,12Z)/22:6(4Z,7Z,10Z,13Z,16Z,19Z)/0:0); DG(18:3(6Z,9Z,12Z)/24:0/0:0); DG(18:3(6Z,9Z,12Z)/24:1(15Z)/0:0); DG(18:3(9Z,12Z,15Z)/14:0/0:0); DG(18:3(9Z,12Z,15Z)/14:1(9Z)/0:0); DG(18:3(9Z,12Z,15Z)/15:0/0:0); DG(18:3(9Z,12Z,15Z)/16:0/0:0); DG(18:3(9Z,12Z,15Z)/16:1(9Z)/0:0); DG(18:3(9Z,12Z,15Z)/18:0/0:0); DG(18:3(9Z,12Z,15Z)/18:1(11Z)/0:0); DG(18:3(9Z,12Z,15Z)/18:1(9Z)/0:0); DG(18:3(9Z,12Z,15Z)/18:2(9Z,12Z)/0:0); DG(18:3(9Z,12Z,15Z)/18:3(6Z,9Z,12Z)/0:0); DG(18:3(9Z,12Z,15Z)/18:3(9Z,12Z,15Z)/0:0); DG(18:3(9Z,12Z,15Z)/18:4(6Z,9Z,12Z,15Z)/0:0); DG(18:3(9Z,12Z,15Z)/20:0/0:0); DG(18:3(9Z,12Z,15Z)/20:1(11Z)/0:0); DG(18:3(9Z,12Z,15Z)/20:2(11Z,14Z)/0:0); DG(18:3(9Z,12Z,15Z)/20:3(5Z,8Z,11Z)/0:0); DG(18:3(9Z,12Z,15Z)/20:3(8Z,11Z,14Z)/0:0); DG(18:3(9Z,12Z,15Z)/20:4(5Z,8Z,11Z,14Z)/0:0); DG(18:3(9Z,12Z,15Z)/20:4(8Z,11Z,14Z,17Z)/0:0); DG(18:3(9Z,12Z,15Z)/20:5(5Z,8Z,11Z,14Z,17Z)/0:0); DG(18:3(9Z,12Z,15Z)/22:0/0:0); DG(18:3(9Z,12Z,15Z)/22:1(13Z)/0:0); DG(18:3(9Z,12Z,15Z)/22:2(13Z,16Z)/0:0); DG(18:3(9Z,12Z,15Z)/22:4(7Z,10Z,13Z,16Z)/0:0); DG(18:3(9Z,12Z,15Z)/22:5(4Z,7Z,10Z,13Z,16Z)/0:0); DG(18:3(9Z,12Z,15Z)/22:5(7Z,10Z,13Z,16Z,19Z)/0:0); DG(18:3(9Z,12Z,15Z)/22:6(4Z,7Z,10Z,13Z,16Z,19Z)/0:0); DG(18:3(9Z,12Z,15Z)/24:0/0:0); DG(18:3(9Z,12Z,15Z)/24:1(15Z)/0:0); DG(18:4(6Z,9Z,12Z,15Z)/14:0/0:0); DG(18:4(6Z,9Z,12Z,15Z)/14:1(9Z)/0:0); DG(18:4(6Z,9Z,12Z,15Z)/15:0/0:0); DG(18:4(6Z,9Z,12Z,15Z)/16:0/0:0); DG(18:4(6Z,9Z,12Z,15Z)/16:1(9Z)/0:0); DG(18:4(6Z,9Z,12Z,15Z)/18:0/0:0); DG(18:4(6Z,9Z,12Z,15Z)/18:1(11Z)/0:0); DG(18:4(6Z,9Z,12Z,15Z)/18:1(9Z)/0:0); DG(18:4(6Z,9Z,12Z,15Z)/18:2(9Z,12Z)/0:0); DG(18:4(6Z,9Z,12Z,15Z)/18:3(6Z,9Z,12Z)/0:0); DG(18:4(6Z,9Z,12Z,15Z)/18:3(9Z,12Z,15Z)/0:0); DG(18:4(6Z,9Z,12Z,15Z)/18:4(6Z,9Z,12Z,15Z)/0:0); DG(18:4(6Z,9Z,12Z,15Z)/20:0/0:0); DG(18:4(6Z,9Z,12Z,15Z)/20:1(11Z)/0:0); DG(18:4(6Z,9Z,12Z,15Z)/20:2(11Z,14Z)/0:0); DG(18:4(6Z,9Z,12Z,15Z)/20:3(5Z,8Z,11Z)/0:0); DG(18:4(6Z,9Z,12Z,15Z)/20:3(8Z,11Z,14Z)/0:0); DG(18:4(6Z,9Z,12Z,15Z)/20:4(5Z,8Z,11Z,14Z)/0:0); DG(18:4(6Z,9Z,12Z,15Z)/20:4(8Z,11Z,14Z,17Z)/0:0); DG(18:4(6Z,9Z,12Z,15Z)/20:5(5Z,8Z,11Z,14Z,17Z)/0:0); DG(18:4(6Z,9Z,12Z,15Z)/22:0/0:0); DG(18:4(6Z,9Z,12Z,15Z)/22:1(13Z)/0:0); DG(18:4(6Z,9Z,12Z,15Z)/22:2(13Z,16Z)/0:0); DG(18:4(6Z,9Z,12Z,15Z)/22:4(7Z,10Z,13Z,16Z)/0:0); DG(18:4(6Z,9Z,12Z,15Z)/22:5(4Z,7Z,10Z,13Z,16Z)/0:0); DG(18:4(6Z,9Z,12Z,15Z)/22:5(7Z,10Z,13Z,16Z,19Z)/0:0); DG(18:4(6Z,9Z,12Z,15Z)/22:6(4Z,7Z,10Z,13Z,16Z,19Z)/0:0); DG(18:4(6Z,9Z,12Z,15Z)/24:0/0:0); DG(18:4(6Z,9Z,12Z,15Z)/24:1(15Z)/0:0); DG(20:0/14:0/0:0); DG(20:0/14:1(9Z)/0:0); DG(20:0/15:0/0:0); DG(20:0/16:0/0:0); DG(20:0/16:1(9Z)/0:0); DG(20:0/18:0/0:0); DG(20:0/18:1(11Z)/0:0); DG(20:0/18:1(9Z)/0:0); DG(20:0/18:2(9Z,12Z)/0:0); DG(20:0/18:3(6Z,9Z,12Z)/0:0); DG(20:0/18:3(9Z,12Z,15Z)/0:0); DG(20:0/18:4(6Z,9Z,12Z,15Z)/0:0); DG(20:0/20:0/0:0); DG(20:0/20:1(11Z)/0:0); DG(20:0/20:2(11Z,14Z)/0:0); DG(20:0/20:3(5Z,8Z,11Z)/0:0); DG(20:0/20:3(8Z,11Z,14Z)/0:0); DG(20:0/20:4(5Z,8Z,11Z,14Z)/0:0); DG(20:0/20:4(8Z,11Z,14Z,17Z)/0:0); DG(20:0/20:5(5Z,8Z,11Z,14Z,17Z)/0:0); DG(20:0/22:0/0:0); DG(20:0/22:1(13Z)/0:0); DG(20:0/22:2(13Z,16Z)/0:0); DG(20:0/22:4(7Z,10Z,13Z,16Z)/0:0); DG(20:0/22:5(4Z,7Z,10Z,13Z,16Z)/0:0); DG(20:0/22:5(7Z,10Z,13Z,16Z,19Z)/0:0); DG(20:0/22:6(4Z,7Z,10Z,13Z,16Z,19Z)/0:0); DG(20:0/24:0/0:0); DG(20:0/24:1(15Z)/0:0); DG(20:1(11Z)/14:0/0:0); DG(20:1(11Z)/14:1(9Z)/0:0); DG(20:1(11Z)/15:0/0:0); DG(20:1(11Z)/16:0/0:0); DG(20:1(11Z)/16:1(9Z)/0:0); DG(20:1(11Z)/18:0/0:0); DG(20:1(11Z)/18:1(11Z)/0:0); DG(20:1(11Z)/18:1(9Z)/0:0); DG(20:1(11Z)/18:2(9Z,12Z)/0:0); DG(20:1(11Z)/18:3(6Z,9Z,12Z)/0:0); DG(20:1(11Z)/18:3(9Z,12Z,15Z)/0:0); DG(20:1(11Z)/18:4(6Z,9Z,12Z,15Z)/0:0); DG(20:1(11Z)/20:0/0:0); DG(20:1(11Z)/20:1(11Z)/0:0); DG(20:1(11Z)/20:2(11Z,14Z)/0:0); DG(20:1(11Z)/20:3(5Z,8Z,11Z)/0:0); DG(20:1(11Z)/20:3(8Z,11Z,14Z)/0:0); DG(20:1(11Z)/20:4(5Z,8Z,11Z,14Z)/0:0); DG(20:1(11Z)/20:4(8Z,11Z,14Z,17Z)/0:0); DG(20:1(11Z)/20:5(5Z,8Z,11Z,14Z,17Z)/0:0); DG(20:1(11Z)/22:0/0:0); DG(20:1(11Z)/22:1(13Z)/0:0); DG(20:1(11Z)/22:2(13Z,16Z)/0:0); DG(20:1(11Z)/22:4(7Z,10Z,13Z,16Z)/0:0); DG(20:1(11Z)/22:5(4Z,7Z,10Z,13Z,16Z)/0:0); DG(20:1(11Z)/22:5(7Z,10Z,13Z,16Z,19Z)/0:0); DG(20:1(11Z)/22:6(4Z,7Z,10Z,13Z,16Z,19Z)/0:0); DG(20:1(11Z)/24:0/0:0); DG(20:1(11Z)/24:1(15Z)/0:0); DG(20:2(11Z,14Z)/14:0/0:0); DG(20:2(11Z,14Z)/14:1(9Z)/0:0); DG(20:2(11Z,14Z)/15:0/0:0); DG(20:2(11Z,14Z)/16:0/0:0); DG(20:2(11Z,14Z)/16:1(9Z)/0:0); DG(20:2(11Z,14Z)/18:0/0:0); DG(20:2(11Z,14Z)/18:1(11Z)/0:0); DG(20:2(11Z,14Z)/18:1(9Z)/0:0); DG(20:2(11Z,14Z)/18:2(9Z,12Z)/0:0); DG(20:2(11Z,14Z)/18:3(6Z,9Z,12Z)/0:0); DG(20:2(11Z,14Z)/18:3(9Z,12Z,15Z)/0:0); DG(20:2(11Z,14Z)/18:4(6Z,9Z,12Z,15Z)/0:0); DG(20:2(11Z,14Z)/20:0/0:0); DG(20:2(11Z,14Z)/20:1(11Z)/0:0); DG(20:2(11Z,14Z)/20:2(11Z,14Z)/0:0); DG(20:2(11Z,14Z)/20:3(5Z,8Z,11Z)/0:0); DG(20:2(11Z,14Z)/20:3(8Z,11Z,14Z)/0:0); DG(20:2(11Z,14Z)/20:4(5Z,8Z,11Z,14Z)/0:0); DG(20:2(11Z,14Z)/20:4(8Z,11Z,14Z,17Z)/0:0); DG(20:2(11Z,14Z)/20:5(5Z,8Z,11Z,14Z,17Z)/0:0); DG(20:2(11Z,14Z)/22:0/0:0); DG(20:2(11Z,14Z)/22:1(13Z)/0:0); DG(20:2(11Z,14Z)/22:2(13Z,16Z)/0:0); DG(20:2(11Z,14Z)/22:4(7Z,10Z,13Z,16Z)/0:0); DG(20:2(11Z,14Z)/22:5(4Z,7Z,10Z,13Z,16Z)/0:0); DG(20:2(11Z,14Z)/22:5(7Z,10Z,13Z,16Z,19Z)/0:0); DG(20:2(11Z,14Z)/22:6(4Z,7Z,10Z,13Z,16Z,19Z)/0:0); DG(20:2(11Z,14Z)/24:0/0:0); DG(20:2(11Z,14Z)/24:1(15Z)/0:0); DG(20:3(5Z,8Z,11Z)/14:0/0:0); DG(20:3(5Z,8Z,11Z)/14:1(9Z)/0:0); DG(20:3(5Z,8Z,11Z)/15:0/0:0); DG(20:3(5Z,8Z,11Z)/16:0/0:0); DG(20:3(5Z,8Z,11Z)/16:1(9Z)/0:0); DG(20:3(5Z,8Z,11Z)/18:0/0:0); DG(20:3(5Z,8Z,11Z)/18:1(11Z)/0:0); DG(20:3(5Z,8Z,11Z)/18:1(9Z)/0:0); DG(20:3(5Z,8Z,11Z)/18:2(9Z,12Z)/0:0); DG(20:3(5Z,8Z,11Z)/18:3(6Z,9Z,12Z)/0:0); DG(20:3(5Z,8Z,11Z)/18:3(9Z,12Z,15Z)/0:0); DG(20:3(5Z,8Z,11Z)/18:4(6Z,9Z,12Z,15Z)/0:0); DG(20:3(5Z,8Z,11Z)/20:0/0:0); DG(20:3(5Z,8Z,11Z)/20:1(11Z)/0:0); DG(20:3(5Z,8Z,11Z)/20:2(11Z,14Z)/0:0); DG(20:3(5Z,8Z,11Z)/20:3(5Z,8Z,11Z)/0:0); DG(20:3(5Z,8Z,11Z)/20:3(8Z,11Z,14Z)/0:0); DG(20:3(5Z,8Z,11Z)/20:4(5Z,8Z,11Z,14Z)/0:0); DG(20:3(5Z,8Z,11Z)/20:4(8Z,11Z,14Z,17Z)/0:0); DG(20:3(5Z,8Z,11Z)/20:5(5Z,8Z,11Z,14Z,17Z)/0:0); DG(20:3(5Z,8Z,11Z)/22:0/0:0); DG(20:3(5Z,8Z,11Z)/22:1(13Z)/0:0); DG(20:3(5Z,8Z,11Z)/22:2(13Z,16Z)/0:0); DG(20:3(5Z,8Z,11Z)/22:4(7Z,10Z,13Z,16Z)/0:0); DG(20:3(5Z,8Z,11Z)/22:5(4Z,7Z,10Z,13Z,16Z)/0:0); DG(20:3(5Z,8Z,11Z)/22:5(7Z,10Z,13Z,16Z,19Z)/0:0); DG(20:3(5Z,8Z,11Z)/22:6(4Z,7Z,10Z,13Z,16Z,19Z)/0:0); DG(20:3(5Z,8Z,11Z)/24:0/0:0); DG(20:3(5Z,8Z,11Z)/24:1(15Z)/0:0); DG(20:3(8Z,11Z,14Z)/14:0/0:0); DG(20:3(8Z,11Z,14Z)/14:1(9Z)/0:0); DG(20:3(8Z,11Z,14Z)/15:0/0:0); DG(20:3(8Z,11Z,14Z)/16:0/0:0); DG(20:3(8Z,11Z,14Z)/16:1(9Z)/0:0); DG(20:3(8Z,11Z,14Z)/18:0/0:0); DG(20:3(8Z,11Z,14Z)/18:1(11Z)/0:0); DG(20:3(8Z,11Z,14Z)/18:1(9Z)/0:0); DG(20:3(8Z,11Z,14Z)/18:2(9Z,12Z)/0:0); DG(20:3(8Z,11Z,14Z)/18:3(6Z,9Z,12Z)/0:0); DG(20:3(8Z,11Z,14Z)/18:3(9Z,12Z,15Z)/0:0); DG(20:3(8Z,11Z,14Z)/18:4(6Z,9Z,12Z,15Z)/0:0); DG(20:3(8Z,11Z,14Z)/20:0/0:0); DG(20:3(8Z,11Z,14Z)/20:1(11Z)/0:0); DG(20:3(8Z,11Z,14Z)/20:2(11Z,14Z)/0:0); DG(20:3(8Z,11Z,14Z)/20:3(5Z,8Z,11Z)/0:0); DG(20:3(8Z,11Z,14Z)/20:3(8Z,11Z,14Z)/0:0); DG(20:3(8Z,11Z,14Z)/20:4(5Z,8Z,11Z,14Z)/0:0); DG(20:3(8Z,11Z,14Z)/20:4(8Z,11Z,14Z,17Z)/0:0); DG(20:3(8Z,11Z,14Z)/20:5(5Z,8Z,11Z,14Z,17Z)/0:0); DG(20:3(8Z,11Z,14Z)/22:0/0:0); DG(20:3(8Z,11Z,14Z)/22:1(13Z)/0:0); DG(20:3(8Z,11Z,14Z)/22:2(13Z,16Z)/0:0); DG(20:3(8Z,11Z,14Z)/22:4(7Z,10Z,13Z,16Z)/0:0); DG(20:3(8Z,11Z,14Z)/22:5(4Z,7Z,10Z,13Z,16Z)/0:0); DG(20:3(8Z,11Z,14Z)/22:5(7Z,10Z,13Z,16Z,19Z)/0:0); DG(20:3(8Z,11Z,14Z)/22:6(4Z,7Z,10Z,13Z,16Z,19Z)/0:0); DG(20:3(8Z,11Z,14Z)/24:0/0:0); DG(20:3(8Z,11Z,14Z)/24:1(15Z)/0:0); DG(20:4(5Z,8Z,11Z,14Z)/14:0/0:0); DG(20:4(5Z,8Z,11Z,14Z)/14:1(9Z)/0:0); DG(20:4(5Z,8Z,11Z,14Z)/15:0/0:0); DG(20:4(5Z,8Z,11Z,14Z)/16:0/0:0); DG(20:4(5Z,8Z,11Z,14Z)/16:1(9Z)/0:0); DG(20:4(5Z,8Z,11Z,14Z)/18:0/0:0); DG(20:4(5Z,8Z,11Z,14Z)/18:1(11Z)/0:0); DG(20:4(5Z,8Z,11Z,14Z)/18:1(9Z)/0:0); DG(20:4(5Z,8Z,11Z,14Z)/18:2(9Z,12Z)/0:0); DG(20:4(5Z,8Z,11Z,14Z)/18:3(6Z,9Z,12Z)/0:0); DG(20:4(5Z,8Z,11Z,14Z)/18:3(9Z,12Z,15Z)/0:0); DG(20:4(5Z,8Z,11Z,14Z)/18:4(6Z,9Z,12Z,15Z)/0:0); DG(20:4(5Z,8Z,11Z,14Z)/20:0/0:0); DG(20:4(5Z,8Z,11Z,14Z)/20:1(11Z)/0:0); DG(20:4(5Z,8Z,11Z,14Z)/20:2(11Z,14Z)/0:0); DG(20:4(5Z,8Z,11Z,14Z)/20:3(5Z,8Z,11Z)/0:0); DG(20:4(5Z,8Z,11Z,14Z)/20:3(8Z,11Z,14Z)/0:0); DG(20:4(5Z,8Z,11Z,14Z)/20:4(5Z,8Z,11Z,14Z)/0:0); DG(20:4(5Z,8Z,11Z,14Z)/20:4(8Z,11Z,14Z,17Z)/0:0); DG(20:4(5Z,8Z,11Z,14Z)/20:5(5Z,8Z,11Z,14Z,17Z)/0:0); DG(20:4(5Z,8Z,11Z,14Z)/22:0/0:0); DG(20:4(5Z,8Z,11Z,14Z)/22:1(13Z)/0:0); DG(20:4(5Z,8Z,11Z,14Z)/22:2(13Z,16Z)/0:0); DG(20:4(5Z,8Z,11Z,14Z)/22:4(7Z,10Z,13Z,16Z)/0:0); DG(20:4(5Z,8Z,11Z,14Z)/22:5(4Z,7Z,10Z,13Z,16Z)/0:0); DG(20:4(5Z,8Z,11Z,14Z)/22:5(7Z,10Z,13Z,16Z,19Z)/0:0); DG(20:4(5Z,8Z,11Z,14Z)/22:6(4Z,7Z,10Z,13Z,16Z,19Z)/0:0); DG(20:4(5Z,8Z,11Z,14Z)/24:0/0:0); DG(20:4(5Z,8Z,11Z,14Z)/24:1(15Z)/0:0); DG(20:4(8Z,11Z,14Z,17Z)/14:0/0:0); DG(20:4(8Z,11Z,14Z,17Z)/14:1(9Z)/0:0); DG(20:4(8Z,11Z,14Z,17Z)/15:0/0:0); DG(20:4(8Z,11Z,14Z,17Z)/16:0/0:0); DG(20:4(8Z,11Z,14Z,17Z)/16:1(9Z)/0:0); DG(20:4(8Z,11Z,14Z,17Z)/18:0/0:0); DG(20:4(8Z,11Z,14Z,17Z)/18:1(11Z)/0:0); DG(20:4(8Z,11Z,14Z,17Z)/18:1(9Z)/0:0); DG(20:4(8Z,11Z,14Z,17Z)/18:2(9Z,12Z)/0:0); DG(20:4(8Z,11Z,14Z,17Z)/18:3(6Z,9Z,12Z)/0:0); DG(20:4(8Z,11Z,14Z,17Z)/18:3(9Z,12Z,15Z)/0:0); DG(20:4(8Z,11Z,14Z,17Z)/18:4(6Z,9Z,12Z,15Z)/0:0); DG(20:4(8Z,11Z,14Z,17Z)/20:0/0:0); DG(20:4(8Z,11Z,14Z,17Z)/20:1(11Z)/0:0); DG(20:4(8Z,11Z,14Z,17Z)/20:2(11Z,14Z)/0:0); DG(20:4(8Z,11Z,14Z,17Z)/20:3(5Z,8Z,11Z)/0:0); DG(20:4(8Z,11Z,14Z,17Z)/20:3(8Z,11Z,14Z)/0:0); DG(20:4(8Z,11Z,14Z,17Z)/20:4(5Z,8Z,11Z,14Z)/0:0); DG(20:4(8Z,11Z,14Z,17Z)/20:4(8Z,11Z,14Z,17Z)/0:0); DG(20:4(8Z,11Z,14Z,17Z)/20:5(5Z,8Z,11Z,14Z,17Z)/0:0); DG(20:4(8Z,11Z,14Z,17Z)/22:0/0:0); DG(20:4(8Z,11Z,14Z,17Z)/22:1(13Z)/0:0); DG(20:4(8Z,11Z,14Z,17Z)/22:2(13Z,16Z)/0:0); DG(20:4(8Z,11Z,14Z,17Z)/22:4(7Z,10Z,13Z,16Z)/0:0); DG(20:4(8Z,11Z,14Z,17Z)/22:5(4Z,7Z,10Z,13Z,16Z)/0:0); DG(20:4(8Z,11Z,14Z,17Z)/22:5(7Z,10Z,13Z,16Z,19Z)/0:0); DG(20:4(8Z,11Z,14Z,17Z)/22:6(4Z,7Z,10Z,13Z,16Z,19Z)/0:0); DG(20:4(8Z,11Z,14Z,17Z)/24:0/0:0); DG(20:4(8Z,11Z,14Z,17Z)/24:1(15Z)/0:0); DG(20:5(5Z,8Z,11Z,14Z,17Z)/14:0/0:0); DG(20:5(5Z,8Z,11Z,14Z,17Z)/14:1(9Z)/0:0); DG(20:5(5Z,8Z,11Z,14Z,17Z)/15:0/0:0); DG(20:5(5Z,8Z,11Z,14Z,17Z)/16:0/0:0); DG(20:5(5Z,8Z,11Z,14Z,17Z)/16:1(9Z)/0:0); DG(20:5(5Z,8Z,11Z,14Z,17Z)/18:0/0:0); DG(20:5(5Z,8Z,11Z,14Z,17Z)/18:1(11Z)/0:0); DG(20:5(5Z,8Z,11Z,14Z,17Z)/18:1(9Z)/0:0); DG(20:5(5Z,8Z,11Z,14Z,17Z)/18:2(9Z,12Z)/0:0); DG(20:5(5Z,8Z,11Z,14Z,17Z)/18:3(6Z,9Z,12Z)/0:0); DG(20:5(5Z,8Z,11Z,14Z,17Z)/18:3(9Z,12Z,15Z)/0:0); DG(20:5(5Z,8Z,11Z,14Z,17Z)/18:4(6Z,9Z,12Z,15Z)/0:0); DG(20:5(5Z,8Z,11Z,14Z,17Z)/20:0/0:0); DG(20:5(5Z,8Z,11Z,14Z,17Z)/20:1(11Z)/0:0); DG(20:5(5Z,8Z,11Z,14Z,17Z)/20:2(11Z,14Z)/0:0); DG(20:5(5Z,8Z,11Z,14Z,17Z)/20:3(5Z,8Z,11Z)/0:0); DG(20:5(5Z,8Z,11Z,14Z,17Z)/20:3(8Z,11Z,14Z)/0:0); DG(20:5(5Z,8Z,11Z,14Z,17Z)/20:4(5Z,8Z,11Z,14Z)/0:0); DG(20:5(5Z,8Z,11Z,14Z,17Z)/20:4(8Z,11Z,14Z,17Z)/0:0); DG(20:5(5Z,8Z,11Z,14Z,17Z)/20:5(5Z,8Z,11Z,14Z,17Z)/0:0); DG(20:5(5Z,8Z,11Z,14Z,17Z)/22:0/0:0); DG(20:5(5Z,8Z,11Z,14Z,17Z)/22:1(13Z)/0:0); DG(20:5(5Z,8Z,11Z,14Z,17Z)/22:2(13Z,16Z)/0:0); DG(20:5(5Z,8Z,11Z,14Z,17Z)/22:4(7Z,10Z,13Z,16Z)/0:0); DG(20:5(5Z,8Z,11Z,14Z,17Z)/22:5(4Z,7Z,10Z,13Z,16Z)/0:0); DG(20:5(5Z,8Z,11Z,14Z,17Z)/22:5(7Z,10Z,13Z,16Z,19Z)/0:0); DG(20:5(5Z,8Z,11Z,14Z,17Z)/22:6(4Z,7Z,10Z,13Z,16Z,19Z)/0:0); DG(20:5(5Z,8Z,11Z,14Z,17Z)/24:0/0:0); DG(20:5(5Z,8Z,11Z,14Z,17Z)/24:1(15Z)/0:0); DG(22:0/14:0/0:0); DG(22:0/14:1(9Z)/0:0); DG(22:0/15:0/0:0); DG(22:0/16:0/0:0); DG(22:0/16:1(9Z)/0:0); DG(22:0/18:0/0:0); DG(22:0/18:1(11Z)/0:0); DG(22:0/18:1(9Z)/0:0); DG(22:0/18:2(9Z,12Z)/0:0); DG(22:0/18:3(6Z,9Z,12Z)/0:0); DG(22:0/18:3(9Z,12Z,15Z)/0:0); DG(22:0/18:4(6Z,9Z,12Z,15Z)/0:0); DG(22:0/20:0/0:0); DG(22:0/20:1(11Z)/0:0); DG(22:0/20:2(11Z,14Z)/0:0); DG(22:0/20:3(5Z,8Z,11Z)/0:0); DG(22:0/20:3(8Z,11Z,14Z)/0:0); DG(22:0/20:4(5Z,8Z,11Z,14Z)/0:0); DG(22:0/20:4(8Z,11Z,14Z,17Z)/0:0); DG(22:0/20:5(5Z,8Z,11Z,14Z,17Z)/0:0)